One subsystem of bin_45 (msysbio/microbetag), a genome-scale metabolic model of an organism or community that the file does not name: 10 reactions and 8 genes.
The model file names no subsystems; reactions are grouped by the subsystem or pathway that their identifiers have in BiGG, VMH, KEGG or MetaCyc, so a group may be only a fragment of its pathway.

reaction | equation | compartment | EC | gene rule | PMID
Enolase | D-Glycerate 2-phosphate ⇌ H2O + Phosphoenolpyruvate | cytosol | 4.2.1.11 | SCN18_26_2_15_R3_B_scaffold_6_515505_516803__ | -
Pyruvate kinase | ADP + H+ + Phosphoenolpyruvate → ATP + Pyruvate | cytosol | 2.7.1.40 | SCN18_26_2_15_R3_B_scaffold_6_164552_165973__ | -
Pyruvate dehydrogenase | CoA + NAD+ + Pyruvate → Acetyl-CoA + CO2 + NADH | cytosol | 1.2.1.51, 1.2.4.1, 1.8.1.4, 2.3.1.12 | SCN18_26_2_15_R3_B_scaffold_6_64644_66014__ | -
Fructose-bisphosphate aldolase | D-Fructose 1,6-bisphosphate ⇌ Dihydroxyacetone phosphate + Glyceraldehyde 3-phosphate | cytosol | 4.1.2.13 | SCN18_26_2_15_R3_B_scaffold_6_281711_282622__ | -
Triose-phosphate isomerase | Dihydroxyacetone phosphate ⇌ Glyceraldehyde 3-phosphate | cytosol | 5.3.1.1 | SCN18_26_2_15_R3_B_scaffold_6_165999_167222__ or SCN18_26_2_15_R3_B_scaffold_6_167257_168036__ | -
Glyceraldehyde-3-phosphate dehydrogenase | Glyceraldehyde 3-phosphate + NAD+ + Phosphate ⇌ 3-Phospho-D-glyceroyl phosphate + H+ + NADH | cytosol | 1.2.1.12, 1.2.1.59 | SCN18_26_2_15_R3_B_scaffold_6_277615_278637__ | -
Glyceraldehyde-3-phosphate dehydrogenase (NAD(P)+) (phosphorylating) | 3-Phospho-D-glyceroyl phosphate + H+ + NADPH → Glyceraldehyde 3-phosphate + NADP+ + Phosphate | cytosol | 1.2.1.13, 1.2.1.59 | SCN18_26_2_15_R3_B_scaffold_6_277615_278637__ | -
Phosphoglycerate kinase | 3-Phospho-D-glycerate + ATP ⇌ 3-Phospho-D-glyceroyl phosphate + ADP | cytosol | 2.7.2.3 | SCN18_26_2_15_R3_B_scaffold_6_165999_167222__ | -
Glycine-cleavage complex | Dihydrolipolprotein H2S2X + NAD+ → H+ + Lipoylprotein S2X + NADH | cytosol | 1.8.1.4 | SCN18_26_2_15_R3_B_scaffold_6_64644_66014__ | -
Phosphoglycerate mutase | D-Glycerate 2-phosphate ⇌ 3-Phospho-D-glycerate | cytosol | 5.4.2.1, 5.4.2.11, 5.4.2.12 | SCN18_26_2_15_R3_B_scaffold_6_516803_517426__ | -

Genes: SCN18_26_2_15_R3_B_scaffold_6_515505_516803__, SCN18_26_2_15_R3_B_scaffold_6_281711_282622__, SCN18_26_2_15_R3_B_scaffold_6_277615_278637__, SCN18_26_2_15_R3_B_scaffold_6_64644_66014__, SCN18_26_2_15_R3_B_scaffold_6_165999_167222__, SCN18_26_2_15_R3_B_scaffold_6_516803_517426__, SCN18_26_2_15_R3_B_scaffold_6_164552_165973__, SCN18_26_2_15_R3_B_scaffold_6_167257_168036__

Subsystem: Glycolysis / Gluconeogenesis